A KEGG organism pathway
Organism: Staphylococcus aureus subsp. aureus SA40 (CA-MRSA) (Prokaryotes > Bacteria > Bacilli > Staphylococcus)
Derived from the reference map by orthology, which does not show that the pathway is active here.

## Reactions
* L-Methionine => S-Adenosyl-L-methionine. Orthophosphate + Diphosphate + S-Adenosyl-L-methionine <=> ATP + L-Methionine + H2O (R00177, EC 2.5.1.6). Catalysed by S-adenosylmethionine synthetase: SA40_1647.
* 3-Dehydroshikimate => 3,5-Dehydroshikimate. 3-Dehydroshikimate + NADP+ <=> 3,5-Dehydroshikimate + NADPH + H+ (R12885, EC 1.1.1.25). Catalysed by shikimate dehydrogenase: aroE (SA40_1466).

## Compounds on the reference map, across all species
S-Adenosyl-L-methionine; Acetyl-CoA; Oxaloacetate; L-Aspartate; L-Methionine; Phosphoenolpyruvate; L-Tryptophan; L-Phenylalanine; L-Tyrosine; Malonyl-CoA; Anthranilate; Agmatine; p-Coumaroyl-CoA; Chorismate; Prephenate; Caffeoyl-CoA; Geranylgeranyl diphosphate; Feruloyl-CoA; trans-Cinnamate; trans,trans-Farnesyl diphosphate; Indole; Shikimate; Coniferyl alcohol; Squalene; Bergaptol; Xanthotoxol; (S)-2,3-Epoxysqualene; 1-O-Galloyl-beta-D-glucose; 3-(2-Hydroxyphenyl)propanoate; Gallate; Scopolin; Bergapten; Scopoletin; trans-2-Hydroxycinnamate; Xanthotoxin; Isopimpinellin; Dihydrocoumarin; 3-Dehydroshikimate; 5-Hydroxyxanthotoxin; Indoleglycerol phosphate; p-Coumaroylagmatine; Pentagalloylglucose; DIMBOA-glucoside; trans-beta-D-Glucosyl-2-hydroxycinnamate; Nicotianamine; (+)-Pinoresinol; cis-2-Hydroxycinnamate; cis-beta-D-Glucosyl-2-hydroxycinnamate; Coumarin; Zeaxanthin; Dronabinol; Cannabidiol; Gramine; Hordatine A; Hordatine B; Crocetin; Crocin; beta-Amyrin; Echinocystic acid; Ginsenoside Rg1; Quillaic acid; Angelicin; Esculetin; Fraxetin; Marmesin; Psoralen; Scoparone; Umbelliferone; Deoxypodophyllotoxin; Dihydroanhydropodorhizol; Lariciresinol; Matairesinol; Cannabidiolic acid; Podophyllotoxin; 3-Hydroxyindolin-2-one; Indolin-2-one; 2'-Deoxymugineic acid; 3''-Deamino-3''-oxonicotianamine; Mugineic acid; 3-Epihydroxymugineic acid; 3-Epihydroxy-2'-deoxymugineic acid; HBOA; DIBOA; DIBOA-glucoside; Picrocrocin; Safranal; Oleanolic acid; trans-Crocetin (beta-D-glucosyl) (beta-D-gentibiosyl) ester; TRIBOA-glucoside; Isoscopoletin; Osthenol; Demethylsuberosin; Secoisolariciresinol; Feruloylagmatine; (+)-Columbianetin; Crocetin dialdehyde; (3S)-3-Hydroxycyclocitral; Dammarenediol-II; beta-D-Glucosyl crocetin; Bis(beta-D-glucosyl) crocetin; beta-D-Gentiobiosyl crocetin; Cannabigerolate; 3,5,7-Trioxododecanoyl-CoA; 2,4-Dihydroxy-6-pentylbenzoate; (-)-Lariciresinol; (-)-Pinoresinol; (+)-Secoisolariciresinol; Ginsenoside Rb1; Protopanaxadiol; Protopanaxatriol; Ginsenoside Rd; Ginsenoside Rg3; Ginsenoside F2; Ginsenoside F1; beta-Citraurin; Bursehernin; (-)-5'-Demethylyatein; Pluviatolide; 6-Hydroxyferuloyl-CoA; 3-(Aminomethyl)indole; (1H-Indol-3-yl)-N-methylmethanamine; Delta9-Tetrahydrocannabinolate; Sideretin; 2,4-Dihydroxycinnamoyl-CoA; Ginsenoside C-K; (20S)-Ginsenoside Rh2; Ginsenoside Rh1; Bergamottin; Epoxybergamottin; 6',7'-Dihydroxybergamottin; 3,5-Dehydroshikimate; 5,8-Dihydroxypsoralen; 8-Hydroxybergapten; 6,7,8-Trihydroxycoumarin; Quillaic acid 3-O-beta-D-glucuronide; Quillaic acid 3-O-beta-D-galactosyl-1,2-beta-D-glucuronide; Quillaic acid 3-O-beta-D-xylosyl-1,3-(beta-D-galactosyl-1,2)-beta-D-glucuronide; Quillaic acid 3-O-alpha-L-rhamnosyl-1,3-(beta-D-galactosyl-1,2)-beta-D-glucuronide; Quillaic acid 3-O-beta-D-xylosyl-1,3-(beta-D-galactosyl-1,2)-beta-D-glucuronide-28-O-beta-D-fucoside; Quillaic acid 3-O-alpha-L-rhamnosyl-1,3-(beta-D-galactosyl-1,2)-beta-D-glucuronide-28-O-beta-D-fucoside; Quillaic acid 3-O-beta-D-xylosyl-1,3-(beta-D-galactosyl-1,2)-beta-D-glucuronide-28-O-alpha-L-rhamnosyl-1,2-beta-D-fucoside; Quillaic acid 3-O-alpha-L-rhamnosyl-1,3-(beta-D-galactosyl-1,2)-beta-D-glucuronide-28-O-alpha-L-rhamnosyl-1,2-beta-D-fucoside; Quillaic acid 3-O-beta-D-xylosyl-1,3-(beta-D-galactosyl-1,2)-beta-D-glucuronide-28-O-beta-D-xylosyl-1,4-alpha-L-rhamnosyl-1,2-beta-D-fucoside; Quillaic acid 3-O-alpha-L-rhamnosyl-1,3-(beta-D-galactosyl-1,2)-beta-D-glucuronide-28-O-beta-D-xylosyl-1,4-alpha-L-rhamnosyl-1,2-beta-D-fucoside; Quillaic acid 3-O-beta-D-xylosyl-1,3-(beta-D-galactosyl-1,2)-beta-D-glucuronide-28-O-beta-D-xylosyl-1,3-beta-D-xylosyl-1,4-alpha-L-rhamnosyl-1,2-beta-D-fucoside; Quillaic acid 3-O-alpha-L-rhamnosyl-1,3-(beta-D-galactosyl-1,2)-beta-D-glucuronide-28-O-beta-D-xylosyl-1,3-beta-D-xylosyl-1,4-alpha-L-rhamnosyl-1,2-beta-D-fucoside; Quillaic acid 3-O-beta-D-xylosyl-1,3-(beta-D-galactosyl-1,2)-beta-D-glucuronide-28-O-beta-D-apiosyl-1,3-beta-D-xylosyl-1,4-alpha-L-rhamnosyl-1,2-beta-D-fucoside; Quillaic acid 3-O-alpha-L-rhamnosyl-1,3-(beta-D-galactosyl-1,2)-beta-D-glucuronide-28-O-beta-D-apiosyl-1,3-beta-D-xylosyl-1,4-alpha-L-rhamnosyl-1,2-beta-D-fucoside; Quillaic acid 3-O-beta-D-xylosyl-1,3-(beta-D-galactosyl-1,2)-beta-D-glucuronide 28-O-beta-D-apiosyl-1,3-beta-D-xylosyl-1,4-(beta-D-glucosyl-1,3)-alpha-L-rhamnosyl-1,2-(alpha-L-rhamnosyl-1,3)-4-O-acetyl-beta-D-fucoside

The pathway described above: Biosynthesis of various plant secondary metabolites - Staphylococcus aureus subsp. aureus SA40 (CA-MRSA)
KEGG pathway saus00999
Class: Metabolism > Biosynthesis of other secondary metabolites

## Related pathways
* Glycolysis / Gluconeogenesis; Citrate cycle (TCA cycle); Cysteine and methionine metabolism; Phenylalanine, tyrosine and tryptophan biosynthesis; Terpenoid backbone biosynthesis
